target_model_Cluster03_t1pks (kaist-sbml/gem): Amino sugar and nucleotide sugar metabolism
Organism: an organism or community that the file does not name
9 reactions and 13 genes.

- H2O ⇌ Arabinan + L-Arabinose in the cytoplasm. alpha-L-arabinan arabinofuranohydrolase, encoded by SAP1_RS34790 or SAP1_RS29700.
- Protein + N-acetylmuramate ⇌ N-acetylmuramate 6-phosphate + Protein in the cytoplasm. protein-N(pi)-phosphohistidine:N-acetylmuramate 6-phosphotransferase, encoded by SAP1_RS20335.
- Protein + 2-ammonio-2-deoxy-D-glucopyranose ⇌ Protein + D-Glucosamine 6-phosphate in the cytoplasm. protein-N(pi)-phosphohistidine:D-glucosamine 6-phosphotransferase, encoded by SAP1_RS20335.
- Protein + L-fucose ⇌ beta-L-fucose 1-phosphate(2-) + Protein in the cytoplasm. R08860, encoded by SAP1_RS20335.
- N-Acetyl-D-glucosamine + Protein ⇌ Protein + N-Acetyl-D-glucosamine 6-phosphate in the cytoplasm. protein-N(pi)-phosphohistidine:N-acetyl-D-glucosamine 6-phosphotransferase, encoded by SAP1_RS20335.
- H2O ⇌ D-Glucosaminide + chitosan in the cytoplasm. Chitosan N-acetylglucosaminohydrolase, encoded by SAP1_RS10640 or SAP1_RS31955.
- H2O ⇌ D-Glucosaminide + 2-ammonio-2-deoxy-D-glucopyranose in the cytoplasm. beta-D-glucosaminide glucosaminohydrolase, encoded by SAP1_RS06620.
- H2O ⇌ Chitin + N-Acetyl-D-glucosamine in the cytoplasm. [1,4-(N-Acetyl-beta-D-glucosaminyl)]n glycanohydrolase, encoded by SAP1_RS16925 or SAP1_RS09275 or SAP1_RS35635 or SAP1_RS13515 or SAP1_RS15005 or SAP1_RS27170 or SAP1_RS29160.
- H2O ⇌ N-Acetyl-beta-D-glucosaminide + Chitin in the cytoplasm. [1,4-(N-Acetyl-beta-D-glucosaminyl)]n glycanohydrolase, encoded by SAP1_RS16925 or SAP1_RS09275 or SAP1_RS35635 or SAP1_RS13515 or SAP1_RS15005 or SAP1_RS27170 or SAP1_RS29160.